Transport, extracellular in Lactobacillus delbrueckii subsp bulgaricus 2038
Subsystem of AGORA2 Lactobacillus delbrueckii subsp bulgaricus 2038, a genome-scale metabolic model of Lactobacillus delbrueckii subsp bulgaricus 2038, version 2.01. It holds 136 reactions and 98 genes.
Reactions are grouped by the subsystem they have in other AGORA2 strains.

1. 4-aminobenzoic acid transport via proton symport
   4-Aminobenzoate [extracellular] + proton [extracellular] -> 4-Aminobenzoate [cytoplasm] + proton [cytoplasm]

2. Acetaldehyde Reversible Transport
   Acetaldehyde [extracellular] <-> Acetaldehyde [cytoplasm]

3. N-Acetyl-D-glucosamine transport via PEP:Pyr PTS, EC 2.7.1.69
   N-acetyl-D-glucosamine [extracellular] + Phosphoenolpyruvate [cytoplasm] -> N-acetyl-D-glucosamine 6-phosphate(2-) [cytoplasm] + Pyruvate [cytoplasm]
   Genes: LBU_RS02440 and LBU_RS04185 and unknown gene and LBU_RS04185

4. acetate transporter
   Acetate [extracellular] <-> Acetate [cytoplasm]

5. adenine transport in via proton symport
   Adenine [extracellular] + proton [extracellular] -> Adenine [cytoplasm] + proton [cytoplasm]

6. 2-oxoglutarate reversible transport via symport
   2-Oxoglutarate [extracellular] + proton [extracellular] <-> 2-Oxoglutarate [cytoplasm] + proton [cytoplasm]
   Genes: WP_014564658.1 or LBU_RS02115

7. L-alanyl-L-aspartate transport via ABC system
   L-alanyl-L-aspartate [extracellular] + ATP [cytoplasm] + Water [cytoplasm] -> ADP [cytoplasm] + L-alanyl-L-aspartate [cytoplasm] + proton [cytoplasm] + hydrogenphosphate [cytoplasm]
   Genes: LBU_RS01110 or LBU_RS06355 or LBU_RS01100 or LBU_RS06345 or LBU_RS01105 or LBU_RS06360 or LBU_RS06475 or LBU_RS01090 or LBU_RS06470 or LBU_RS01085 or LBU_RS06335 or LBU_RS00815 or LBU_RS07675 or LBU_RS07520 or LBU_RS01080 or LBU_RS06465 or LBU_RS01075 or LBU_RS06340 or LBU_RS01520

8. L-alanyl-L-glutamine transport via ABC system
   L-alanyl-L-glutamine [extracellular] + ATP [cytoplasm] + Water [cytoplasm] -> ADP [cytoplasm] + L-alanyl-L-glutamine [cytoplasm] + proton [cytoplasm] + hydrogenphosphate [cytoplasm]
   Genes: LBU_RS01110 or LBU_RS06355 or LBU_RS01100 or LBU_RS06345 or LBU_RS01105 or LBU_RS06360 or LBU_RS06470 or LBU_RS01085 or LBU_RS01090 or LBU_RS06475 or LBU_RS07675 or LBU_RS00815 or LBU_RS06335 or LBU_RS01075 or LBU_RS06465 or LBU_RS01080 or LBU_RS07520 or LBU_RS06340 or LBU_RS01520

9. L-alanyl-L-glutamate transport via ABC system
   L-alanyl-L-glutamate [extracellular] + ATP [cytoplasm] + Water [cytoplasm] -> ADP [cytoplasm] + L-alanyl-L-glutamate [cytoplasm] + proton [cytoplasm] + hydrogenphosphate [cytoplasm]
   Genes: LBU_RS06355 or LBU_RS01110 or LBU_RS06345 or LBU_RS01100 or LBU_RS06360 or LBU_RS01105 or LBU_RS01090 or LBU_RS01085 or LBU_RS06470 or LBU_RS06475 or LBU_RS00815 or LBU_RS07675 or LBU_RS06335 or LBU_RS06465 or LBU_RS01075 or LBU_RS07520 or LBU_RS01080 or LBU_RS06340 or LBU_RS01520

10. L-alanylglycine transport via ABC system
   L-alanylglycine [extracellular] + ATP [cytoplasm] + Water [cytoplasm] -> ADP [cytoplasm] + L-alanylglycine [cytoplasm] + proton [cytoplasm] + hydrogenphosphate [cytoplasm]
   Genes: LBU_RS01110 or LBU_RS06355 or LBU_RS06345 or LBU_RS01100 or LBU_RS01105 or LBU_RS06360 or LBU_RS06475 or LBU_RS01085 or LBU_RS06470 or LBU_RS01090 or LBU_RS06335 or LBU_RS07675 or LBU_RS00815 or LBU_RS01080 or LBU_RS07520 or LBU_RS01075 or LBU_RS06465 or LBU_RS01520 or LBU_RS06340

11. L-alanyl-L-histidine transport via ABC system
   L-alanyl-L-histidine [extracellular] + ATP [cytoplasm] + Water [cytoplasm] -> ADP [cytoplasm] + L-alanyl-L-histidine [cytoplasm] + proton [cytoplasm] + hydrogenphosphate [cytoplasm]
   Genes: LBU_RS06355 or LBU_RS01110 or LBU_RS06345 or LBU_RS01100 or LBU_RS01105 or LBU_RS06360 or LBU_RS06475 or LBU_RS01090 or LBU_RS01085 or LBU_RS06470 or LBU_RS06335 or LBU_RS00815 or LBU_RS07675 or LBU_RS07520 or LBU_RS01080 or LBU_RS06465 or LBU_RS01075 or LBU_RS01520 or LBU_RS06340

12. L-alanyl-L-leucine transport via ABC system
   L-alanyl-L-leucine [extracellular] + ATP [cytoplasm] + Water [cytoplasm] -> ADP [cytoplasm] + L-alanyl-L-leucine [cytoplasm] + proton [cytoplasm] + hydrogenphosphate [cytoplasm]
   Genes: LBU_RS06355 or LBU_RS01110 or LBU_RS01100 or LBU_RS06345 or LBU_RS01105 or LBU_RS06360 or LBU_RS06465 or LBU_RS01075 or LBU_RS07520 or LBU_RS01080 or LBU_RS01520 or LBU_RS06340 or LBU_RS01090 or LBU_RS01085 or LBU_RS06470 or LBU_RS06475 or LBU_RS00815 or LBU_RS07675 or LBU_RS06335

13. Transport of Alanine via Pat4
   L-alanine [extracellular] <-> L-alanine [cytoplasm]
   Genes: 353496.3.1659.peg

14. L-alanyl-L-threonine transport via ABC system
   L-alanyl-L-threonine [extracellular] + ATP [cytoplasm] + Water [cytoplasm] -> ADP [cytoplasm] + L-alanyl-L-threonine [cytoplasm] + proton [cytoplasm] + hydrogenphosphate [cytoplasm]
   Genes: LBU_RS06355 or LBU_RS01110 or LBU_RS06345 or LBU_RS01100 or LBU_RS06360 or LBU_RS01105 or LBU_RS06470 or LBU_RS01085 or LBU_RS01090 or LBU_RS06475 or LBU_RS07675 or LBU_RS00815 or LBU_RS06335 or LBU_RS01075 or LBU_RS06465 or LBU_RS01080 or LBU_RS07520 or LBU_RS06340 or LBU_RS01520

15. L-alanine transport in via proton symport
   L-alanine [extracellular] + proton [extracellular] -> L-alanine [cytoplasm] + proton [cytoplasm]

16. arbutin transport via PEP:Pyr PTS
   Arbutin [extracellular] + Phosphoenolpyruvate [cytoplasm] -> Arbutin 6-phosphate [cytoplasm] + Pyruvate [cytoplasm]
   Genes: LBU_RS02440 and unknown genes

17. L arginine transport in via proton symport
   L-arginine [extracellular] + proton [extracellular] -> L-arginine [cytoplasm] + proton [cytoplasm]

18. Y+Lat2 Utilized Transport
   L-arginine [extracellular] + Ornithine [cytoplasm] <-> L-arginine [cytoplasm] + Ornithine [extracellular]
   Genes: 353496.3.854.peg or 353496.3.855.peg or 353496.3.856.peg

19. L-asparagine reversible transport via proton symport
   L-asparagine [extracellular] + proton [extracellular] <-> L-asparagine [cytoplasm] + proton [cytoplasm]

20. arsenite transport via diffusion
   arsenite [extracellular] <-> arsenite [cytoplasm]
   Genes: LBU_RS00620

21. Arsenate transport via permease
   arsenate [extracellular] <-> arsenate [cytoplasm]
   Genes: LBU_RS00620

22. L-aspartate reversible transport via proton symport
   L-aspartate [extracellular] + proton [extracellular] <-> L-aspartate [cytoplasm] + proton [cytoplasm]

23. Biotin transport via ABC system
   ATP [cytoplasm] + Biotin [extracellular] + Water [cytoplasm] -> ADP [cytoplasm] + Biotin [cytoplasm] + proton [cytoplasm] + hydrogenphosphate [cytoplasm]
   Genes: 353496.3.64_16.peg or 353496.3.65_16.peg

24. Calcium transport via proton antiport, irreversible
   calcium(2+) [extracellular] + proton [cytoplasm] -> calcium(2+) [cytoplasm] + proton [extracellular]

25. cadmium transport out via ABC system, EC 3.6.3.3, 3.6.3.46
   ATP [cytoplasm] + Cadmium [cytoplasm] + Water [cytoplasm] -> ADP [cytoplasm] + Cadmium [extracellular] + proton [cytoplasm] + hydrogenphosphate [cytoplasm]
   Genes: LBU_RS05675 or LBU_RS02810

26. cadmium transport out via antiport, reversible
   Cadmium [cytoplasm] + proton [extracellular] + potassium [extracellular] <-> Cadmium [extracellular] + proton [cytoplasm] + potassium [cytoplasm]
   Genes: LBU_RS05980

27. potassium transport via uniport reversible (facilitated diffusion)
   potassium [extracellular] <-> potassium [cytoplasm]

28. Zinc transport out via antiport
   proton [extracellular] + potassium [extracellular] + Zinc [cytoplasm] <-> proton [cytoplasm] + potassium [cytoplasm] + Zinc [extracellular]
   Genes: LBU_RS05980

29. zinc transport via ABC system, EC 3.6.3.5
   ATP [cytoplasm] + Water [cytoplasm] + Zinc [extracellular] -> ADP [cytoplasm] + proton [cytoplasm] + hydrogenphosphate [cytoplasm] + Zinc [cytoplasm]
   Genes: LBU_RS08835 and LBU_RS02880 and LBU_RS08840

30. cellobiose transport via PEPPyr PTS
   cellobiose [extracellular] + Phosphoenolpyruvate [cytoplasm] -> 6-Phospho-beta-D-glucosyl-(1,4)-D-glucose [cytoplasm] + Pyruvate [cytoplasm]
   Genes: (LBU_RS02300 or LBU_RS09265) and unknown gene

31. L-cysteinylglycine transport via ABC system
   ATP [cytoplasm] + L-cysteinylglycine [extracellular] + Water [cytoplasm] -> ADP [cytoplasm] + L-cysteinylglycine [cytoplasm] + proton [cytoplasm] + hydrogenphosphate [cytoplasm]
   Genes: LBU_RS01110 or LBU_RS06355 or LBU_RS06345 or LBU_RS01100 or LBU_RS06360 or LBU_RS01105 or LBU_RS00815 or LBU_RS07675 or LBU_RS06335 or LBU_RS01090 or LBU_RS06470 or LBU_RS01085 or LBU_RS06475 or LBU_RS06340 or LBU_RS01520 or LBU_RS06465 or LBU_RS01075 or LBU_RS07520 or LBU_RS01080

32. CO2 Transporter via Diffusion
   Carbon dioxide [extracellular] <-> Carbon dioxide [cytoplasm]

33. cobalt transport in/out via permease (no H+)
   Co2+ [cytoplasm] <-> Co2+ [extracellular]
   Genes: LBU_RS08290

34. L-cysteine reversible transport via proton symport
   L-cysteine [extracellular] + proton [extracellular] <-> L-cysteine [cytoplasm] + proton [cytoplasm]

35. D-Alanine Transport via Proton Symport
   D-alanine [extracellular] + proton [extracellular] <-> D-alanine [cytoplasm] + proton [cytoplasm]
   Genes: LBU_RS08150 or (unknown gene and LBU_RS08150)

36. Gemcitabine (2,2-difluorodeoxycytidine) Purine nucleoside ABC transporter
   ATP [cytoplasm] + Gemcitabine [extracellular] + Water [cytoplasm] -> ADP [cytoplasm] + Gemcitabine [cytoplasm] + proton [cytoplasm] + hydrogenphosphate [cytoplasm]

37. 2,2-Difluorodeoxyuridine export
   2,2-Difluorodeoxyuridine [cytoplasm] -> 2,2-Difluorodeoxyuridine [extracellular]

38. d_Serine transport via proton symport
   proton [extracellular] + D-serine [extracellular] <-> proton [cytoplasm] + D-serine [cytoplasm]
   Genes: LBU_RS08150

39. D-Lactate Transport via Proton Symport
   proton [extracellular] + D-lactate [extracellular] <-> proton [cytoplasm] + D-lactate [cytoplasm]

40. ethanol reversible transport via proton symport
   Ethanol [extracellular] + proton [extracellular] <-> Ethanol [cytoplasm] + proton [cytoplasm]

41. iron (II) transport via ABC system
   ATP [cytoplasm] + Fe2+ [extracellular] + Water [cytoplasm] -> ADP [cytoplasm] + Fe2+ [cytoplasm] + proton [cytoplasm] + hydrogenphosphate [cytoplasm]

42. iron (III) transport via ABC system, EC 3.6.3.30
   ATP [cytoplasm] + Fe3+ [extracellular] + Water [cytoplasm] -> ADP [cytoplasm] + Fe3+ [cytoplasm] + proton [cytoplasm] + hydrogenphosphate [cytoplasm]

43. D-fructose transport via PEP:Pyr PTS
   D-Fructose [extracellular] + Phosphoenolpyruvate [cytoplasm] -> D-Fructose 1-phosphate [cytoplasm] + Pyruvate [cytoplasm]
   Genes: LBU_RS02440 and LBU_RS08850 and LBU_RS08850 and LBU_RS08850 and unknown gene

44. Transport of D-Fructose via Uniport
   D-Fructose [extracellular] <-> D-Fructose [cytoplasm]

45. Galactitol transport via PEP:Pyr PTS
   galactitol [extracellular] + Phosphoenolpyruvate [cytoplasm] -> Galactitol 1-phosphate [cytoplasm] + Pyruvate [cytoplasm]
   Genes: unknown genes and LBU_RS02440

46. Galactose Transport (Uniport)
   D-Galactose [extracellular] <-> D-Galactose [cytoplasm]

47. D-glucosamine transport via PEP:Pyr PTS
   D-Glucosamine [extracellular] + Phosphoenolpyruvate [cytoplasm] -> D-Glucosamine 6-phosphate [cytoplasm] + Pyruvate [cytoplasm]
   Genes: unknown gene and LBU_RS02440

48. D-glucose transport via ABC system, EC 3.6.3.17
   ATP [cytoplasm] + D-glucose [extracellular] + Water [cytoplasm] -> ADP [cytoplasm] + D-glucose [cytoplasm] + proton [cytoplasm] + hydrogenphosphate [cytoplasm]

49. D-glucose transport via PEP:Pyr PTS
   D-glucose [extracellular] + Phosphoenolpyruvate [cytoplasm] -> D-Glucose 6-phosphate [cytoplasm] + Pyruvate [cytoplasm]
   Genes: unknown gene and LBU_RS02440 and unknown genes

50. L-glutamine transport via ABC system, EC 3.6.3.21
   ATP [cytoplasm] + L-glutamine [extracellular] + Water [cytoplasm] -> ADP [cytoplasm] + L-glutamine [cytoplasm] + proton [cytoplasm] + hydrogenphosphate [cytoplasm]
   Genes: 353496.3.474_24.peg or 353496.3.475_26.peg

51. L-glutamate transport via proton symport, reversible
   L-glutamate [extracellular] + proton [extracellular] <-> L-glutamate [cytoplasm] + proton [cytoplasm]

52. Glycyl-L-asparagine transport via ABC system
   ATP [cytoplasm] + Glycyl-L-asparagine [extracellular] + Water [cytoplasm] -> ADP [cytoplasm] + Glycyl-L-asparagine [cytoplasm] + proton [cytoplasm] + hydrogenphosphate [cytoplasm]
   Genes: LBU_RS01110 or LBU_RS06355 or LBU_RS06345 or LBU_RS01100 or LBU_RS06360 or LBU_RS01105 or LBU_RS06340 or LBU_RS01520 or LBU_RS07520 or LBU_RS01080 or LBU_RS06465 or LBU_RS01075 or LBU_RS06335 or LBU_RS00815 or LBU_RS07675 or LBU_RS06475 or LBU_RS01090 or LBU_RS06470 or LBU_RS01085

53. Glycyl-L-aspartate transport via ABC system
   ATP [cytoplasm] + Glycyl-L-aspartate [extracellular] + Water [cytoplasm] -> ADP [cytoplasm] + Glycyl-L-aspartate [cytoplasm] + proton [cytoplasm] + hydrogenphosphate [cytoplasm]
   Genes: LBU_RS06355 or LBU_RS01110 or LBU_RS01100 or LBU_RS06345 or LBU_RS06360 or LBU_RS01105 or LBU_RS06465 or LBU_RS01075 or LBU_RS07520 or LBU_RS01080 or LBU_RS01520 or LBU_RS06340 or LBU_RS01090 or LBU_RS01085 or LBU_RS06470 or LBU_RS06475 or LBU_RS00815 or LBU_RS07675 or LBU_RS06335

54. Glycine betaine transport via ABC system
   ATP [cytoplasm] + glycine betaine [extracellular] + Water [cytoplasm] -> ADP [cytoplasm] + glycine betaine [cytoplasm] + proton [cytoplasm] + hydrogenphosphate [cytoplasm]
   Genes: LBU_RS05385 or LBU_RS05380

55. Gly-Cys ABC transporter
   ATP [cytoplasm] + Gly-Cys [extracellular] + Water [cytoplasm] -> ADP [cytoplasm] + Gly-Cys [cytoplasm] + proton [cytoplasm] + hydrogenphosphate [cytoplasm]
   Genes: LBU_RS06355 or LBU_RS01110 or LBU_RS06345 or LBU_RS01100 or LBU_RS06360 or LBU_RS01105 or LBU_RS06340 or LBU_RS01520 or LBU_RS06465 or LBU_RS01075 or LBU_RS07520 or LBU_RS01080 or LBU_RS00815 or LBU_RS07675 or LBU_RS06335 or LBU_RS01090 or LBU_RS01085 or LBU_RS06470 or LBU_RS06475

56. Glycerol Transport via Channel
   Glycerol [cytoplasm] <-> Glycerol [extracellular]
   Genes: LBU_RS08650 or LBU_RS00235

57. Glycyl-L-glutamine transport via ABC system
   ATP [cytoplasm] + Glycyl-L-glutamine [extracellular] + Water [cytoplasm] -> ADP [cytoplasm] + Glycyl-L-glutamine [cytoplasm] + proton [cytoplasm] + hydrogenphosphate [cytoplasm]
   Genes: LBU_RS01110 or LBU_RS06355 or LBU_RS01100 or LBU_RS06345 or LBU_RS01105 or LBU_RS06360 or LBU_RS06340 or LBU_RS01520 or LBU_RS01075 or LBU_RS06465 or LBU_RS01080 or LBU_RS07520 or LBU_RS07675 or LBU_RS00815 or LBU_RS06335 or LBU_RS01085 or LBU_RS06470 or LBU_RS01090 or LBU_RS06475

58. Glycyl-L-glutamate transport via ABC system
   ATP [cytoplasm] + Glycyl-L-glutamate [extracellular] + Water [cytoplasm] -> ADP [cytoplasm] + Glycyl-L-glutamate [cytoplasm] + proton [cytoplasm] + hydrogenphosphate [cytoplasm]
   Genes: LBU_RS01110 or LBU_RS06355 or LBU_RS06345 or LBU_RS01100 or LBU_RS06360 or LBU_RS01105 or LBU_RS06475 or LBU_RS01090 or LBU_RS06470 or LBU_RS01085 or LBU_RS06335 or LBU_RS00815 or LBU_RS07675 or LBU_RS07520 or LBU_RS01080 or LBU_RS06465 or LBU_RS01075 or LBU_RS01520 or LBU_RS06340

59. Transport of Glycylleucine by the Apical Pept1 Amino Acid Transporters
   Glycylleucine [extracellular] + proton [extracellular] -> Glycylleucine [cytoplasm] + proton [cytoplasm]
   Genes: LBU_RS06355 or LBU_RS01110 or LBU_RS06345 or LBU_RS01100 or LBU_RS06360 or LBU_RS01105 or LBU_RS06340 or LBU_RS01520 or LBU_RS01075 or LBU_RS06465 or LBU_RS01080 or LBU_RS07520 or LBU_RS07675 or LBU_RS00815 or LBU_RS06335 or LBU_RS06470 or LBU_RS01085 or LBU_RS01090 or LBU_RS06475

60. Glycyl-L-methionine transport via ABC system
   ATP [cytoplasm] + Glycyl-L-methionine [extracellular] + Water [cytoplasm] -> ADP [cytoplasm] + Glycyl-L-methionine [cytoplasm] + proton [cytoplasm] + hydrogenphosphate [cytoplasm]
   Genes: LBU_RS06355 or LBU_RS01110 or LBU_RS01100 or LBU_RS06345 or LBU_RS01105 or LBU_RS06360 or LBU_RS01520 or LBU_RS06340 or LBU_RS07520 or LBU_RS01080 or LBU_RS06465 or LBU_RS01075 or LBU_RS06335 or LBU_RS00815 or LBU_RS07675 or LBU_RS06475 or LBU_RS01090 or LBU_RS01085 or LBU_RS06470

61. Glycyl-L-phenylalanine transport via ABC system
   ATP [cytoplasm] + Glycylphenylalanine [extracellular] + Water [cytoplasm] -> ADP [cytoplasm] + Glycylphenylalanine [cytoplasm] + proton [cytoplasm] + hydrogenphosphate [cytoplasm]
   Genes: LBU_RS01110 or LBU_RS06355 or LBU_RS06345 or LBU_RS01100 or LBU_RS06360 or LBU_RS01105 or LBU_RS07520 or LBU_RS01080 or LBU_RS06465 or LBU_RS01075 or LBU_RS06340 or LBU_RS01520 or LBU_RS06475 or LBU_RS01090 or LBU_RS06470 or LBU_RS01085 or LBU_RS06335 or LBU_RS00815 or LBU_RS07675

62. Glycyl-L-proline transport via ABC system
   ATP [cytoplasm] + Glycylproline [extracellular] + Water [cytoplasm] -> ADP [cytoplasm] + Glycylproline [cytoplasm] + proton [cytoplasm] + hydrogenphosphate [cytoplasm]
   Genes: LBU_RS06355 or LBU_RS01110 or LBU_RS06345 or LBU_RS01100 or LBU_RS06360 or LBU_RS01105 or LBU_RS01520 or LBU_RS06340 or LBU_RS06465 or LBU_RS01075 or LBU_RS07520 or LBU_RS01080 or LBU_RS00815 or LBU_RS07675 or LBU_RS06335 or LBU_RS01090 or LBU_RS01085 or LBU_RS06470 or LBU_RS06475

63. Glycyl-L-tyrosine transport via ABC system
   ATP [cytoplasm] + Glycyl-L-tyrosine [extracellular] + Water [cytoplasm] -> ADP [cytoplasm] + Glycyl-L-tyrosine [cytoplasm] + proton [cytoplasm] + hydrogenphosphate [cytoplasm]
   Genes: LBU_RS01110 or LBU_RS06355 or LBU_RS06345 or LBU_RS01100 or LBU_RS06360 or LBU_RS01105 or LBU_RS01520 or LBU_RS06340 or LBU_RS06465 or LBU_RS01075 or LBU_RS07520 or LBU_RS01080 or LBU_RS00815 or LBU_RS07675 or LBU_RS06335 or LBU_RS01090 or LBU_RS06470 or LBU_RS01085 or LBU_RS06475

64. Glycine Reversible Transport via Proton Symport
   Glycine [extracellular] + proton [extracellular] <-> Glycine [cytoplasm] + proton [cytoplasm]
   Genes: 353496.3.1659_7.peg

65. H2O Transport via Diffusion
   Water [extracellular] <-> Water [cytoplasm]

66. Heme transport via ABC system, EC 3.6.3.41
   ATP [cytoplasm] + Water [cytoplasm] + Protoheme [extracellular] -> ADP [cytoplasm] + proton [cytoplasm] + Protoheme [cytoplasm] + hydrogenphosphate [cytoplasm]

67. Mercury (Hg+2) ABC transporter
   ATP [cytoplasm] + Water [cytoplasm] + Hg2+ [cytoplasm] -> ADP [cytoplasm] + proton [cytoplasm] + Hg2+ [extracellular] + hydrogenphosphate [cytoplasm]
   Genes: LBU_RS05675 or LBU_RS02810

68. Transport of L-Histidine by Y+ Transporter
   L-histidine [cytoplasm] <-> L-histidine [extracellular]
   Genes: 353496.3.1625_16.peg or 353496.3.1626_16.peg

69. Hydroxymethylpyrimidine transport via ABC
   4-Amino-5-hydroxymethyl-2-methylpyrimidine [extracellular] + ATP [cytoplasm] + Water [cytoplasm] -> 4-Amino-5-hydroxymethyl-2-methylpyrimidine [cytoplasm] + ADP [cytoplasm] + proton [cytoplasm] + hydrogenphosphate [cytoplasm]
   Genes: 353496.3.128_29.peg or 353496.3.470_26.peg

70. Hypoxanthine Transport
   Hypoxanthine [extracellular] <-> Hypoxanthine [cytoplasm]
   Genes: LBU_RS04800 or LBU_RS09580

71. L-isoleucine reversible transport via proton symport
   proton [extracellular] + L-isoleucine [extracellular] <-> proton [cytoplasm] + L-isoleucine [cytoplasm]
   Genes: LBU_RS02025

72. Transport of L-Isoleucine  via Sodium Symport
   L-isoleucine [extracellular] + Sodium [extracellular] -> L-isoleucine [cytoplasm] + Sodium [cytoplasm]
   Genes: 353496.3.1886_27.peg or 353496.3.443_27.peg

73. Lactulose transport via proton symport
   proton [extracellular] + Lactulose [extracellular] <-> proton [cytoplasm] + Lactulose [cytoplasm]

74. lactose transport via ABC system (import)
   ATP [cytoplasm] + Water [cytoplasm] + Lactose [extracellular] -> ADP [cytoplasm] + proton [cytoplasm] + Lactose [cytoplasm] + hydrogenphosphate [cytoplasm]

75. L-leucine reversible transport via proton symport
   proton [extracellular] + L-leucine [extracellular] <-> proton [cytoplasm] + L-leucine [cytoplasm]
   Genes: LBU_RS02025

76. Transport of L-Leucine via Sodium Symport
   L-leucine [extracellular] + Sodium [extracellular] -> L-leucine [cytoplasm] + Sodium [cytoplasm]
   Genes: 353496.3.1886_27.peg or 353496.3.443_27.peg

77. L-lysine reversible transport via proton symport
   proton [extracellular] + L-lysine [extracellular] <-> proton [cytoplasm] + L-lysine [cytoplasm]
   Genes: 353496.3.145_25.peg or 353496.3.146_23_24.peg or 353496.3.146_23_24.peg

78. maltose transport via PEP:Pyr PTS
   Maltose [extracellular] + Phosphoenolpyruvate [cytoplasm] -> Maltose 6-phosphate [cytoplasm] + Pyruvate [cytoplasm]
   Genes: unknown gene and LBU_RS02440 and unknown genes

79. D-mannose transport via PEP:Pyr PTS
   D-Mannose [extracellular] + Phosphoenolpyruvate [cytoplasm] -> D-Mannose 6-phosphate [cytoplasm] + Pyruvate [cytoplasm]
   Genes: LBU_RS08165 or (LBU_RS08175 and LBU_RS08170 and LBU_RS02440 and LBU_RS08175 and unknown gene)

80. L-methionyl-L-alanine transport via ABC system
   ATP [cytoplasm] + Water [cytoplasm] + L-methionyl-L-alanine [extracellular] -> ADP [cytoplasm] + proton [cytoplasm] + L-methionyl-L-alanine [cytoplasm] + hydrogenphosphate [cytoplasm]
   Genes: LBU_RS06355 or LBU_RS01110 or LBU_RS06345 or LBU_RS01100 or LBU_RS01105 or LBU_RS06360 or LBU_RS01080 or LBU_RS07520 or LBU_RS01075 or LBU_RS06465 or LBU_RS01520 or LBU_RS06340 or LBU_RS06475 or LBU_RS01085 or LBU_RS06470 or LBU_RS01090 or LBU_RS06335 or LBU_RS07675 or LBU_RS00815

81. D-methionine transport via ABC system
   ATP [cytoplasm] + Water [cytoplasm] + D-Methionine [extracellular] -> ADP [cytoplasm] + proton [cytoplasm] + D-Methionine [cytoplasm] + hydrogenphosphate [cytoplasm]
   Genes: unknown gene and (LBU_RS03440 or LBU_RS00380) and LBU_RS03450

82. L-methionine S-oxide transport via ABC system
   ATP [cytoplasm] + Water [cytoplasm] + L-Methionine Sulfoxide [extracellular] -> ADP [cytoplasm] + proton [cytoplasm] + L-Methionine Sulfoxide [cytoplasm] + hydrogenphosphate [cytoplasm]
   Genes: unknown gene and (LBU_RS00380 or LBU_RS03440) and LBU_RS03450

83. L-methionine R-oxide transport via ABC system
   ATP [cytoplasm] + Water [cytoplasm] + L-methionine-R-sulfoxide [extracellular] -> ADP [cytoplasm] + proton [cytoplasm] + L-methionine-R-sulfoxide [cytoplasm] + hydrogenphosphate [cytoplasm]
   Genes: (LBU_RS03440 or LBU_RS00380) and LBU_RS03450 and unknown gene

84. L-methionine transport via ABC system
   ATP [cytoplasm] + Water [cytoplasm] + L-methionine [extracellular] -> ADP [cytoplasm] + proton [cytoplasm] + L-methionine [cytoplasm] + hydrogenphosphate [cytoplasm]
   Genes: 353496.3.1593_28.peg or 353496.3.1594_27.peg or 353496.3.1595_26.peg or 353496.3.1766_23.peg or 353496.3.740_25.peg or 353496.3.84_25.peg

85. Menaquinone secretion (menaquinone 7)
   Menaquinone 7 [extracellular] -> Menaquinone 7 [cytoplasm]

86. mannitol transport via PEP:Pyr PTS
   D-Mannitol [extracellular] + Phosphoenolpyruvate [cytoplasm] -> D-Mannitol 1-phosphate [cytoplasm] + Pyruvate [cytoplasm]
   Genes: LBU_RS02440 and unknown genes

87. manganese transport in via proton symport
   proton [extracellular] + Mn2+ [extracellular] -> proton [cytoplasm] + Mn2+ [cytoplasm]

88. Nicotinic acid transport by proton symport reversible
   proton [cytoplasm] + Nicotinate [cytoplasm] <-> proton [extracellular] + Nicotinate [extracellular]

89. Sodium Proton Antiporter (H:Na Is 1:1)
   proton [extracellular] + Sodium [cytoplasm] <-> proton [cytoplasm] + Sodium [extracellular]
   Genes: LBU_RS00910 or LBU_RS08195 or (WP_014565271.1 and (LBU_RS00910 or LBU_RS08195))

90. Transport of Ammonium ion, EC 3.2.1.18
   Ammonium [extracellular] <-> Ammonium [cytoplasm]

91. O2 transport in via diffusion
   O2 [extracellular] -> O2 [cytoplasm]

92. Orotate Transporter
   proton [extracellular] + Orotate [extracellular] -> proton [cytoplasm] + Orotate [cytoplasm]

93. Lead (Pb+2) ABC transporter
   ATP [cytoplasm] + Water [cytoplasm] + Lead [cytoplasm] -> ADP [cytoplasm] + proton [cytoplasm] + Lead [extracellular] + hydrogenphosphate [cytoplasm]
   Genes: LBU_RS02810 or LBU_RS05675

94. L-phenylalanine reversible transport via proton symport
   proton [extracellular] + L-phenylalanine [extracellular] <-> proton [cytoplasm] + L-phenylalanine [cytoplasm]

95. phosphate transport via ABC system, EC 3.6.3.27
   ATP [cytoplasm] + Water [cytoplasm] + hydrogenphosphate [extracellular] -> ADP [cytoplasm] + proton [cytoplasm] + 2 hydrogenphosphate [cytoplasm]
   Genes: LBU_RS04365 and LBU_RS04360 and LBU_RS04370 and LBU_RS04375

96. Pantothenate transport via ECF transporter
   ATP [cytoplasm] + Water [cytoplasm] + (R)-Pantothenate [extracellular] -> ADP [cytoplasm] + proton [cytoplasm] + hydrogenphosphate [cytoplasm] + (R)-Pantothenate [cytoplasm]
   Genes: 353496.3.424.peg

97. L-proline transport via ABC system
   ATP [cytoplasm] + Water [cytoplasm] + L-proline [extracellular] -> ADP [cytoplasm] + proton [cytoplasm] + hydrogenphosphate [cytoplasm] + L-proline [cytoplasm]
   Genes: LBU_RS05385 or LBU_RS05380

98. Putrescine-ABC transport, EC 3.6.3.31
   ATP [cytoplasm] + Water [cytoplasm] + Putrescine [extracellular] -> ADP [cytoplasm] + proton [cytoplasm] + hydrogenphosphate [cytoplasm] + Putrescine [cytoplasm]
   Genes: (LBU_RS02750 or LBU_RS08970) and unknown gene and LBU_RS02755 and unknown genes and LBU_RS02765 and LBU_RS02760

99. Pyridoxamine transport via ECF transporter
   ATP [cytoplasm] + Water [cytoplasm] + Pyridoxamine [extracellular] -> ADP [cytoplasm] + proton [cytoplasm] + hydrogenphosphate [cytoplasm] + Pyridoxamine [cytoplasm]

100. Pyridoxine transport via ECF transporter
   ATP [cytoplasm] + Water [cytoplasm] + Pyridoxine [extracellular] -> ADP [cytoplasm] + proton [cytoplasm] + hydrogenphosphate [cytoplasm] + Pyridoxine [cytoplasm]
   Genes: 353496.3.1590_18.peg or 353496.3.28_17.peg

101. Pyridoxal transport via ECF transporter
   ATP [cytoplasm] + Water [cytoplasm] + Pyridoxal [extracellular] -> ADP [cytoplasm] + proton [cytoplasm] + hydrogenphosphate [cytoplasm] + Pyridoxal [cytoplasm]

102. Ubiquinone-8 uptake via ABC transporter
   ATP [cytoplasm] + Water [cytoplasm] + Ubiquinone-8 [extracellular] -> ADP [cytoplasm] + proton [cytoplasm] + hydrogenphosphate [cytoplasm] + Ubiquinone-8 [cytoplasm]

103. riboflavin transport in via proton symport reversible
   proton [extracellular] + Riboflavin [extracellular] <-> proton [cytoplasm] + Riboflavin [cytoplasm]
   Genes: LBU_RS03665

104. Riboflavin Transport (ATP Dependent)
   ATP [cytoplasm] + Water [cytoplasm] + Riboflavin [extracellular] -> ADP [cytoplasm] + proton [cytoplasm] + hydrogenphosphate [cytoplasm] + Riboflavin [cytoplasm]
   Genes: 353496.3.790.peg

105. salicin transport via PEP:Pyr PTS
   Phosphoenolpyruvate [cytoplasm] + Salicin [extracellular] -> Pyruvate [cytoplasm] + Salicin 6-phosphate [cytoplasm]
   Genes: unknown genes and LBU_RS02440

106. D sorbitol transport via PEPPyr PTS
   Phosphoenolpyruvate [cytoplasm] + D-glucitol [extracellular] -> Pyruvate [cytoplasm] + D-Sorbitol 6-phosphate [cytoplasm]
   Genes: unknown genes and LBU_RS02500 and unknown gene and LBU_RS02440

107. L-serine reversible transport via proton symport
   proton [extracellular] + L-serine [extracellular] <-> proton [cytoplasm] + L-serine [cytoplasm]
   Genes: LBU_RS08150

108. sulfate transport in via proton symport
   proton [extracellular] + sulfate [extracellular] <-> proton [cytoplasm] + sulfate [cytoplasm]

109. spermidine transport via ABC system, EC 3.6.3.31
   ATP [cytoplasm] + Water [cytoplasm] + Spermidine [extracellular] -> ADP [cytoplasm] + proton [cytoplasm] + hydrogenphosphate [cytoplasm] + Spermidine [cytoplasm]
   Genes: (LBU_RS08970 or LBU_RS02750) and unknown gene and LBU_RS02755 and unknown genes and LBU_RS02765 and LBU_RS02760

110. succinate transport via proton symport
   proton [extracellular] + Succinate [extracellular] <-> proton [cytoplasm] + Succinate [cytoplasm]

111. sucrose transport via PEP:Pyr PTS, EC 2.7.1.69
   Phosphoenolpyruvate [cytoplasm] + Sucrose [extracellular] -> Pyruvate [cytoplasm] + Sucrose 6-phosphate [cytoplasm]
   Genes: LBU_RS08040 and unknown gene and LBU_RS02440 and LBU_RS08040

112. L-threonine reversible transport via proton symport
   proton [extracellular] + L-threonine [extracellular] <-> proton [cytoplasm] + L-threonine [cytoplasm]

113. trehalose transport via PEP:Pyr PTS, EC 2.7.1.69
   Phosphoenolpyruvate [cytoplasm] + Trehalose [extracellular] -> Pyruvate [cytoplasm] + alpha,alpha-Trehalose 6-phosphate [cytoplasm]
   Genes: LBU_RS02440 and unknown genes

114. L-tryptophan reversible transport via proton symport
   proton [extracellular] + L-tryptophan [extracellular] <-> proton [cytoplasm] + L-tryptophan [cytoplasm]

115. L-tyrosine reversible transport via proton symport
   proton [extracellular] + L-tyrosine [extracellular] <-> proton [cytoplasm] + L-tyrosine [cytoplasm]

116. uracil transport in via proton symport
   proton [extracellular] + uracil [extracellular] -> proton [cytoplasm] + uracil [cytoplasm]
   Genes: LBU_RS02315

117. L-valine reversible transport via proton symport
   proton [extracellular] + L-valine [extracellular] <-> proton [cytoplasm] + L-valine [cytoplasm]
   Genes: LBU_RS02025

118. L-Valine Transport in via Sodium Symport
   Sodium [extracellular] + L-valine [extracellular] -> Sodium [cytoplasm] + L-valine [cytoplasm]
   Genes: 353496.3.1886_27.peg or 353496.3.443_27.peg

119. xanthine transport in via proton symport
   proton [extracellular] + Xanthine [extracellular] <-> proton [cytoplasm] + Xanthine [cytoplasm]
   Genes: 353496.3.261.peg

120. Major Facilitator(MFS) TCDB:2.A.1.14.6
   Chloride [extracellular] <-> Chloride [cytoplasm]

121. 7-Aminoclonazepam transport, reversible, hypothetical reaction
   7-Aminoclonazepam [extracellular] <-> 7-Aminoclonazepam [cytoplasm]

122. 7-Amino Nitrozepam transport, reversible, hypothetical reaction
   7-Amino Nitrozepam [extracellular] <-> 7-Amino Nitrozepam [cytoplasm]

123. Chloramphenicol transport, reversible, hypothetical reaction
   Chloramphenicol [extracellular] <-> Chloramphenicol [cytoplasm]

124. Clonazepam transport, reversible, hypothetical reaction
   Clonazepam [extracellular] <-> Clonazepam [cytoplasm]

125. Nitrosochloramphenicol transport, reversible, hypothetical reaction
   Nitrosochloramphenicol [extracellular] <-> Nitrosochloramphenicol [cytoplasm]

126. Nitrazepam transport, reversible, hypothetical reaction
   Nitrazepam, Benzalin, Neozepam [extracellular] <-> Nitrazepam, Benzalin, Neozepam [cytoplasm]

127. Adenosylcobalamin transport via ABC system
   Adenosylcobalamin [extracellular] + ATP [cytoplasm] + Water [cytoplasm] -> Adenosylcobalamin [cytoplasm] + ADP [cytoplasm] + proton [cytoplasm] + hydrogenphosphate [cytoplasm]
   Genes: 353496.3.77_58.peg

128. Release of B12 by SIMPle Diffusion
   Adenosylcobalamin [cytoplasm] -> Adenosylcobalamin [extracellular]

129. Cob(1)alamin transport via ABC system, EC 3.6.3.33
   ATP [cytoplasm] + Cob(I)alamin [extracellular] + Water [cytoplasm] -> ADP [cytoplasm] + Cob(I)alamin [cytoplasm] + proton [cytoplasm] + hydrogenphosphate [cytoplasm]

130. Cobalamin secretion
   Cob(I)alamin [cytoplasm] -> Cob(I)alamin [extracellular]

131. Copper transport via ABC system, EC 3.6.3.4
   ATP [cytoplasm] + Cu2+ [extracellular] + Water [cytoplasm] -> ADP [cytoplasm] + Cu2+ [cytoplasm] + proton [cytoplasm] + hydrogenphosphate [cytoplasm]
   Genes: LBU_RS02810 or WP_041814523.1 or WP_011678094.1 or LBU_RS05675

132. Copper export via ATPase, EC 3.6.3, 3.6.3.4
   ATP [cytoplasm] + Cu2+ [cytoplasm] + Water [cytoplasm] -> ADP [cytoplasm] + Cu2+ [extracellular] + proton [cytoplasm] + hydrogenphosphate [cytoplasm]
   Genes: WP_011678094.1 or LBU_RS05675 or LBU_RS02810 or WP_041814523.1

133. Folate Transport by ABCa11
   ATP [cytoplasm] + Folate [cytoplasm] + Water [cytoplasm] -> ADP [cytoplasm] + Folate [extracellular] + proton [cytoplasm] + hydrogenphosphate [cytoplasm]
   Genes: 353496.3.1515_25.peg or 353496.3.1516_25.peg or 353496.3.384_27.peg

134. Folate Transport via Proton Symport
   Folate [extracellular] + proton [extracellular] <-> Folate [cytoplasm] + proton [cytoplasm]

135. magnesium transport via ABC system, EC 3.6.3.2
   ATP [cytoplasm] + Water [cytoplasm] + magnesium [extracellular] -> ADP [cytoplasm] + proton [cytoplasm] + magnesium [cytoplasm] + hydrogenphosphate [cytoplasm]

136. magnesium transport in/out via permease (no H+)
   magnesium [cytoplasm] <-> magnesium [extracellular]
   Genes: LBU_RS08290

Genes: LBU_RS02440, LBU_RS04185, 353496.3.77_58.peg, WP_014564658.1, LBU_RS02115, LBU_RS01110, LBU_RS06355, LBU_RS01100, LBU_RS06345, LBU_RS01105, LBU_RS06360, LBU_RS06475, LBU_RS01090, LBU_RS06470, LBU_RS01085, LBU_RS06335, LBU_RS00815, LBU_RS07675, LBU_RS07520, LBU_RS01080, LBU_RS06465, LBU_RS01075, LBU_RS06340, LBU_RS01520, 353496.3.1659.peg, LBU_RS00620, 353496.3.64_16.peg, 353496.3.65_16.peg, LBU_RS05675, LBU_RS02810, LBU_RS05980, LBU_RS02300, LBU_RS09265, LBU_RS08290, WP_041814523.1, WP_011678094.1, LBU_RS08150, 353496.3.1515_25.peg, 353496.3.1516_25.peg, 353496.3.384_27.peg, LBU_RS08850, 353496.3.474_24.peg, 353496.3.475_26.peg, LBU_RS05385, LBU_RS05380, LBU_RS08650, LBU_RS00235, 353496.3.1659_7.peg, 353496.3.1625_16.peg, 353496.3.1626_16.peg, 353496.3.128_29.peg, 353496.3.470_26.peg, LBU_RS04800, LBU_RS09580, LBU_RS02025, 353496.3.1886_27.peg, 353496.3.443_27.peg, 353496.3.145_25.peg, 353496.3.146_23_24.peg, LBU_RS08165, LBU_RS08175, LBU_RS08170, LBU_RS03440, LBU_RS00380, LBU_RS03450, 353496.3.1593_28.peg, 353496.3.1594_27.peg, 353496.3.1595_26.peg, 353496.3.1766_23.peg, 353496.3.740_25.peg, 353496.3.84_25.peg, LBU_RS00910, LBU_RS08195, WP_014565271.1, LBU_RS04365, LBU_RS04360, LBU_RS04370, LBU_RS04375, 353496.3.424.peg, LBU_RS02750, LBU_RS08970, LBU_RS02755, LBU_RS02765, LBU_RS02760, 353496.3.1590_18.peg, 353496.3.28_17.peg, LBU_RS03665, 353496.3.790.peg, LBU_RS02500, LBU_RS08040, LBU_RS02315, 353496.3.261.peg, LBU_RS08835, LBU_RS02880, LBU_RS08840, 353496.3.854.peg, 353496.3.855.peg, 353496.3.856.peg